One subsystem of Enterococcus_faecalis_ATCC_19433_SEED_model (Waschina/gapseqEval), a genome-scale metabolic model of Enterococcus faecalis ATCC 19433 = NBRC 100480: 16 reactions and 20 genes.
The model file names no subsystems; reactions are grouped by the subsystem or pathway that their identifiers have in BiGG, VMH, KEGG or MetaCyc, so a group may be only a fragment of its pathway.

reaction | equation | compartment | EC | gene rule | PMID
ATP:L-arabinose 1-phosphotransferase | ATP + L-Arabinose <=> ADP + H+ + beta-L-Arabinose 1-phosphate | cytosol_0 | 2.7.1.46 | fig|1169286.3.peg.367 | -
CDP-3,6-dideoxy-D-glucose 2-epimerase | CDPparatose <=> CDPtyvelose | cytosol_0 | 5.1.3.10 | fig|1169286.3.peg.2449 | -
N-Acetyl-D-glucosamine 1-phosphate 1,6-phosphomutase | N-Acetyl-D-glucosamine 6-phosphate <=> N-Acetyl-D-glucosamine1-phosphate | cytosol_0 | 5.4.2.3 | fig|1169286.3.peg.176 | -
UTP:N-acetyl-alpha-D-glucosamine-1-phosphate uridylyltransferase | UTP + N-Acetyl-D-glucosamine1-phosphate <=> PPi + UDP-N-acetylglucosamine | cytosol_0 | 2.7.7.23 | fig|1169286.3.peg.103 and fig|1169286.3.peg.103 | -
UDP-N-acetyl-D-glucosamine 2-epimerase | H2O + UDP-N-acetylglucosamine => UDP + N-Acetyl-D-mannosamine | cytosol_0 | 3.2.1.183, 5.1.3.14 | fig|1169286.3.peg.2449 | -
UDP-N-acetyl-D-glucosamine 4-epimerase | UDP-N-acetylglucosamine <=> UDP-N-acetyl-D-galactosamine | cytosol_0 | 5.1.3.2, 5.1.3.7 | fig|1169286.3.peg.937 or fig|1169286.3.peg.536 or fig|1169286.3.peg.1862 or fig|1169286.3.peg.2375 | -
UDP-N-acetyl-D-glucosamine 2-epimerase | UDP-N-acetylglucosamine <=> UDP-N-acetyl-D-mannosamine | cytosol_0 | 5.1.3.14 | fig|1169286.3.peg.2449 | -
Phosphoenolpyruvate UDP N acetyl D glucosamine 1 carboxyvinyl transferase | UDP-N-acetylglucosamine + Phosphoenolpyruvate <=> Phosphate + UDP-N-acetylglucosamine enolpyruvate | cytosol_0 | 2.5.1.7 | fig|1169286.3.peg.2211 or fig|1169286.3.peg.1037 | -
UDP-N-acetylmuramate:NADP+ oxidoreductase | NADP + UDP-MurNAc <=> NADPH + H+ + UDP-N-acetylglucosamine enolpyruvate | cytosol_0 | 1.1.1.158, 1.3.1.98 | fig|1169286.3.peg.2326 | -
N-Acetyl-D-glucosamine-6-phosphate amidohydrolase | H2O + N-Acetyl-D-glucosamine 6-phosphate <=> Acetate + D-Glucosamine phosphate | cytosol_0 | 3.5.1.25 | fig|1169286.3.peg.2605 | -
D glucosamine 6 phosphate aminohydrolase ketol isomerizing | H2O + D-Glucosamine phosphate => NH3 + D-fructose-6-phosphate | cytosol_0 | 3.5.99.6 | fig|1169286.3.peg.399 | -
D-Glucosamine 1-phosphate 1,6-phosphomutase | D-Glucosamine1-phosphate <=> D-Glucosamine phosphate | cytosol_0 | 5.4.2.10 | fig|1169286.3.peg.2083 or fig|1169286.3.peg.1853 or fig|1169286.3.peg.567 | -
UDP glucose 4 6 hydro lyase UDP 4 dehydro 6 deoxy D glucose forming | UDP-glucose <=> H2O + UDP-4-oxo-6-deoxy-D-glucose | cytosol_0 | 4.2.1.76 | fig|1169286.3.peg.2690 | -
N-Acetyl-D-glucosamine 6-phosphate 2-epimerase | N-Acetyl-D-glucosamine 6-phosphate <=> N-Acetylmannosamine 6-phosphate | cytosol_0 | 5.1.3.9 | fig|1169286.3.peg.112 or fig|1169286.3.peg.497 | -
Acetyl-CoA:D-glucosamine-1-phosphate N-acetyltransferase | Acetyl-CoA + D-Glucosamine1-phosphate => CoA + H+ + N-Acetyl-D-glucosamine1-phosphate | cytosol_0 | 2.3.1.157 | fig|1169286.3.peg.103 and fig|1169286.3.peg.103 | -
ATP:D-galacturonate 1-phosphotransferase | ATP + D-Galacturonate <=> ADP + H+ + D-Galacturonate 1-phosphate | cytosol_0 | 2.7.1.44 | fig|1169286.3.peg.696 | -

Subsystem: Amino sugar and nucleotide sugar metabolism